D-Glutamine and D-glutamate metabolism in Chlamydophila pecorum (strain ATCC VR-628 / E58)
Subsystem of Path2Models BMID000000141644, a genome-scale metabolic model of Chlamydophila pecorum (strain ATCC VR-628 / E58). It holds 4 reactions and 4 genes.
The model assigns no subsystems; reactions are grouped by the KEGG pathway of their KEGG reaction, so a group may be only a fragment of its pathway. Arrows are two-way because the pipeline did not curate directions.

1. UDP-N-acetylmuramoyl-L-alanine:D-glutamate ligase(ADP-forming), EC 6.3.2.9
   H(+) + ADP + phosphate + UDP-N-acetylmuramoyl-L-alanyl-D-glutamate(4-) <-> UDP-N-acetylmuramoyl-L-alaninate(3-) + ATP + D-glutamate  (intracellular)
   Genes: G5S_0131 or MetaCyc_GHCA_124_MONOMER

2. glutamate racemase, EC 5.1.1.3
   L-glutamate <-> D-glutamate  (intracellular)

3. UDP-N-acetylmuramate:L-alanine ligase (ADP-forming), EC 6.3.2.8
   H(+) + UDP-N-acetylmuramoyl-L-alaninate(3-) + ADP + phosphate <-> ATP + L-alanine zwitterion + UDP-N-acetyl-alpha-D-muramate  (intracellular)
   Genes: G5S_0127 or MetaCyc_GHCA_120_MONOMER

4. L-Glutamine amidohydrolase, EC 1.4.1.13, 1.4.7.1, 3.5.1.2, 3.5.1.38, 4.3.3.6, 6.3.5.4, 6.3.5.5
   H2O + L-glutamine zwitterion <-> NH4(+) + L-glutamate  (intracellular)